# 2-Acyl-sn-glycero-3-phosphoethanolamine (N-C14:0) metabolism (SMP0695718)

Organism: Neisseria cinerea
Category: Metabolite Pathway / Metabolic
Propagated by homology from SMP0653515

## Description
The metabolism of 1-Acyl-sn-glycero-3-phosphoethanolamine compounds represents a tightly coordinated sequence of biosynthetic and degradative processes that connect lipid metabolism with central carbon pathways such as glycolysis. The pathway typically begins with the formation of glycerol 3-phosphate, generated through the NADPH-dependent reduction of dihydroxyacetone phosphate (DHAP) by glycerol-3-phosphate dehydrogenase, linking the lipid pathway to glycolytic intermediates. This glycerol 3-phosphate then serves as a foundational scaffold for phospholipid biosynthesis. In the first acylation step, glycerol-3-phosphate acyltransferase transfers an acyl group from a corresponding acyl-CoA (such as lauroyl-, myristoyl-, or palmitoyl-CoA) to the sn-1 position, producing a lysophosphatidic acid (LysoPA) species. A second acyl chain, typically unsaturated, is added at the sn-2 position by 1-acylglycerol-3-phosphate O-acyltransferase, forming a fully acylated phosphatidic acid (PA). This PA is then activated by CDP-diglyceride synthetase using cytidine triphosphate (CTP) to yield CDP-diacylglycerol (CDP-DG), a key intermediate in the biosynthesis of phospholipids. Through the action of phosphatidylserine synthase, L-serine is incorporated to form phosphatidylserine (PS), which is subsequently decarboxylated by phosphatidylserine decarboxylase to produce phosphatidylethanolamine (PE). This PE can then undergo N-acylation of its ethanolamine headgroup, catalyzed by phospholipase A1, which transfers an additional acyl group (often saturated) from an acyl-CoA to form 1-Acyl-sn-glycero-3-phosphoethanolamine (N-acyl-PE). At this point, the N-acyl-PE molecule may function as a membrane-associated signaling or structural lipid. However, it can also be routed back into central metabolism. Glycerophosphoryl diester phosphodiesterase hydrolyzes the compound to yield 1-acyl-sn-glycerol 3-phosphate, ethanolamine, and a proton. The liberated ethanolamine is further catabolized by ethanolamine ammonia-lyase, which converts it into acetaldehyde and ammonia. Acetaldehyde is then oxidized by acetaldehyde dehydrogenase in the presence of NAD⁺ and Coenzyme A to form acetyl-CoA, a core metabolic intermediate that feeds directly into the TCA cycle or glycolysis via the acetyl-CoA.